fatty acid synthesis in an organism or community that the file does not name
Subsystem of Model Exported from COBRA Toolbox (emilpaulitz/PCM), a genome-scale metabolic model of an organism or community that the file does not name. It holds 50 reactions and 28 genes.

1. A-CoA carboxylase (ACoAC_h), EC 6.4.1.2
   Adenosine 5-triphosphate + [FA0705] CoA 2:0 [Acetyl coenzyme A] + Bicarbonate → Adenosine 5-diphosphate + Orthophosphate + H+, proton + [FA0705] CoA 3:1;O2 [Malonyl-Coenzyme A]  (chloroplast)
   Genes: (AtCg00500 and At2g38040 and At5g15530 and lcl_NC_052235.1_prot_XP_038698909.1_978) or (AtCg00500 and At2g38040 and At5g16390 and lcl_NC_052235.1_prot_XP_038698909.1_978)
   KEGG R00742

2. enoyl-(acyl carrier protein) reductase (ENR_NADH_h1), EC 1.3.1.9
   NADH + H+, proton + [FA0706] 4:1(2E)-acp [But-2-enoyl-(acyl-carrier-protein)] → NAD+ + [FA0706] 4:0-acp [Butyryl-(acyl-carrier-protein)]  (chloroplast)
   Genes: LOC119992612 or LOC119997361
   KEGG R04429

3. ketoacyl-(ACP) synthase I (KASI_h1), EC 2.3.1.41
   H+, proton + Malonyl-acyl-carrier-protein + [FA0706] 4:0-acp [Butyryl-(acyl-carrier-protein)] → CO2, carbon dioxide + holo-[acyl-carrier-protein] + [FA0706] 6:1;O-acp [3-Oxohexanoyl-(acyl-carrier-protein)]  (chloroplast)
   Genes: LOC119986517 or LOC120003563 or LOC120015274 or lcl_NC_052232.1_prot_XP_038708510.1_1130 or lcl_NC_052245.1_prot_XP_038723549.1_703
   Evidence: PMID 21081696
   KEGG R04952

4. malonyl-CoA:[acyl-carrier-protein] S-malonyltransferase (R01626), EC 2.3.1.39, 2.3.1.85, 2.3.1.86, 2.3.1.-
   [FA0705] CoA 3:1;O2 [Malonyl-Coenzyme A] + holo-[acyl-carrier-protein] ⇌ CoA + Malonyl-acyl-carrier-protein  (chloroplast)

5. ketoacyl-(ACP) synthase I (KASI_h2), EC 2.3.1.41
   H+, proton + Malonyl-acyl-carrier-protein + [FA0706] 6:0-acp [Hexanoyl-(acyl-carrier-protein)] → CO2, carbon dioxide + holo-[acyl-carrier-protein] + [FA0706] 8:1;O-acp [3-Oxooctanoyl-(acyl-carrier-protein)]  (chloroplast)
   Genes: LOC119986517 or LOC120003563 or LOC120015274 or lcl_NC_052232.1_prot_XP_038708510.1_1130 or lcl_NC_052245.1_prot_XP_038723549.1_703
   Evidence: PMID 21081696
   KEGG R04957

6. Acyl-[acyl-carrier-protein]:malonyl-[acyl-carrier-protein] C-acyltransferase (decarboxylating) (R04355), EC 2.3.1.41
   H+, proton + Malonyl-acyl-carrier-protein + Acetyl-[acyl-carrier protein] ⇌ CO2, carbon dioxide + holo-[acyl-carrier-protein] + [FA0706] 4:0-acp [Acetoacetyl-(acyl-carrier-protein)]  (chloroplast)
   Genes: LOC119986517 or LOC120003563 or LOC120015274 or lcl_NC_052232.1_prot_XP_038708510.1_1130 or lcl_NC_052235.1_prot_XP_038700749.1_612 or lcl_NC_052245.1_prot_XP_038723549.1_703

7. 3-oxoacyl-(acyl-carrier-protein) reductase (KAR_h1), EC 1.1.1.100
   NADPH + H+, proton + [FA0706] 4:0-acp [Acetoacetyl-(acyl-carrier-protein)] → NADP+ + [FA0706] 4:0;3OH-acp [(3R)-3-Hydroxybutanoyl-(acyl-carrier-protein)]  (chloroplast)
   Genes: LOC120007570
   KEGG R04533

8. 3-hydroxyacyl-(acyl-carrier-protein) dehydratase (HAD_h1), EC 4.2.1.59
   [FA0706] 4:0;3OH-acp [(3R)-3-Hydroxybutanoyl-(acyl-carrier-protein)] → H2O, water + [FA0706] 4:1(2E)-acp [But-2-enoyl-(acyl-carrier-protein)]  (chloroplast)
   Genes: lcl_NC_052249.1_prot_XP_038683247.1_1045
   Evidence: PMID 19101548
   KEGG R04428

9. decanoyl-[acyl-carrier protein] hydrolase (R08158), EC 3.1.2.21
   H2O, water + [FA0706] 10:0-acp [Decanoyl-(acyl-carrier-protein)] ⇌ H+, proton + holo-[acyl-carrier-protein] + Decanoic acid  (chloroplast)
   Genes: LOC119992857 or LOC119995911 or LOC120005081

10. enoyl-(acyl carrier protein) reductase (ENR_NADH_h2), EC 1.3.1.9
   NADH + H+, proton + [FA0706] 6:1(2E)-acp [trans-Hex-2-enoyl-(acyl-carrier-protein)] → NAD+ + [FA0706] 6:0-acp [Hexanoyl-(acyl-carrier-protein)]  (chloroplast)
   Genes: LOC119992612 or LOC119997361
   KEGG R04955

11. enoyl-(acyl carrier protein) reductase (ENR_NADH_h3), EC 1.3.1.9
   NADH + H+, proton + [FA0706] 8:1(2E)-acp [trans-Oct-2-enoyl-(acyl-carrier-protein)] → NAD+ + [FA0706] 8:0-acp [Octanoyl-(acyl-carrier-protein)]  (chloroplast)
   Genes: LOC119992612 or LOC119997361
   KEGG R04958

12. ketoacyl-(ACP) synthase I (KASI_h3), EC 2.3.1.41
   H+, proton + Malonyl-acyl-carrier-protein + [FA0706] 8:0-acp [Octanoyl-(acyl-carrier-protein)] → CO2, carbon dioxide + holo-[acyl-carrier-protein] + [FA0706] 10:1;O-acp [3-Oxodecanoyl-(acyl-carrier-protein)]  (chloroplast)
   Genes: LOC119986517 or LOC120003563 or LOC120015274 or lcl_NC_052232.1_prot_XP_038708510.1_1130 or lcl_NC_052245.1_prot_XP_038723549.1_703
   Evidence: PMID 21081696
   KEGG R04960

13. dodecanoyl-[acyl-carrier-protein] hydrolase (R04014), EC 3.1.2.21
   H2O, water + [FA0706] 12:0-acp [Lauroyl-(acyl-carrier-protein)] ⇌ H+, proton + holo-[acyl-carrier-protein] + Dodecanoic acid  (chloroplast)
   Genes: LOC119992857 or LOC119995911 or LOC120005081

14. enoyl-(acyl carrier protein) reductase (ENR_NADH_h4), EC 1.3.1.9
   NADH + H+, proton + [FA0706] 10:1(2E)-acp [10:1(2E)-acp [trans-Dec-2-enoyl-(acyl-carrier-protein)]] → NAD+ + [FA0706] 10:0-acp [Decanoyl-(acyl-carrier-protein)]  (chloroplast)
   Genes: LOC119992612 or LOC119997361
   KEGG R04961

15. ketoacyl-(ACP) synthase I (KASI_h4), EC 2.3.1.41
   H+, proton + Malonyl-acyl-carrier-protein + [FA0706] 10:0-acp [Decanoyl-(acyl-carrier-protein)] → CO2, carbon dioxide + holo-[acyl-carrier-protein] + [FA0706] 12:1;O-acp [3-Oxododecanoyl-(acyl-carrier-protein)]  (chloroplast)
   Genes: LOC119986517 or LOC120003563 or LOC120015274 or lcl_NC_052232.1_prot_XP_038708510.1_1130 or lcl_NC_052245.1_prot_XP_038723549.1_703
   Evidence: PMID 21081696
   KEGG R04963

16. octanoyl-[acyl-carrier protein] hydrolase (R08157), EC 3.1.2.21
   H2O, water + [FA0706] 8:0-acp [Octanoyl-(acyl-carrier-protein)] ⇌ holo-[acyl-carrier-protein] + Octanoic acid  (chloroplast)
   Genes: LOC119992857 or LOC119995911 or LOC120005081

17. 3-oxoacyl-(acyl-carrier-protein) reductase (KAR_h5), EC 1.1.1.100
   NADPH + H+, proton + [FA0706] 12:1;O-acp [3-Oxododecanoyl-(acyl-carrier-protein)] → NADP+ + [FA0706] 12:0;O-acp [(R)-3-Hydroxydodecanoyl-(acyl-carrier-protein)]  (chloroplast)
   Genes: LOC120007570
   KEGG R04964

18. 3-hydroxyacyl-(acyl-carrier-protein) dehydratase (HAD_h5), EC 4.2.1.59
   [FA0706] 12:0;O-acp [(R)-3-Hydroxydodecanoyl-(acyl-carrier-protein)] → H2O, water + [FA0706] 12:1(2E)-acp [trans-Dodec-2-enoyl-(acyl-carrier-protein)]  (chloroplast)
   Genes: lcl_NC_052249.1_prot_XP_038683247.1_1045
   Evidence: PMID 19101548
   KEGG R04965

19. hexadecanoyl-[acyl-carrier protein],reduced-ferredoxin:oxygen oxidoreductase (9,10 cis-dehydrogenating) (R08161), EC 1.14.19.2
   O2, oxygen + 2 H+, proton + 2 Reduced ferredoxin + [FA0706] 16:0-acp [Hexadecanoyl-[acyl-carrier-protein]] ⇌ 2 H2O, water + 2 Oxidized ferredoxin + Hexadecenoyl-[acyl-carrier protein]  (chloroplast)
   Genes: LOC120005457 or LOC120007497 or lcl_NC_052237.1_prot_XP_038704440.1_12 or lcl_NC_052237.1_prot_XP_038704442.1_13 or lcl_NC_052237.1_prot_XP_038704443.1_14 or lcl_NC_052240.1_prot_XP_038711021.1_1457 or lcl_NC_052241.1_prot_XP_038713685.1_902

20. enoyl-(acyl carrier protein) reductase (ENR_NADH_h5), EC 1.3.1.9
   NADH + H+, proton + [FA0706] 12:1(2E)-acp [trans-Dodec-2-enoyl-(acyl-carrier-protein)] → NAD+ + [FA0706] 12:0-acp [Lauroyl-(acyl-carrier-protein)]  (chloroplast)
   Genes: LOC119992612 or LOC119997361
   KEGG R04724

21. ketoacyl-(ACP) synthase I (KASI_h5), EC 2.3.1.41
   H+, proton + Malonyl-acyl-carrier-protein + [FA0706] 12:0-acp [Lauroyl-(acyl-carrier-protein)] → CO2, carbon dioxide + holo-[acyl-carrier-protein] + [FA0706] 14:1;O-acp [3-Oxotetradecanoyl-(acyl-carrier-protein)]  (chloroplast)
   Genes: LOC119986517 or LOC120003563 or LOC120015274 or lcl_NC_052232.1_prot_XP_038708510.1_1130 or lcl_NC_052245.1_prot_XP_038723549.1_703
   Evidence: PMID 21081696
   KEGG R04726

22. 3-oxoacyl-(acyl-carrier-protein) reductase (KAR_h6), EC 1.1.1.100
   NADPH + H+, proton + [FA0706] 14:1;O-acp [3-Oxotetradecanoyl-(acyl-carrier-protein)] → NADP+ + [FA0706] 14:0;O-acp [(3R)-3-Hydroxytetradecanoyl-(acyl-carrier-protein)]  (chloroplast)
   Genes: LOC120007570
   KEGG R04566

23. 3-hydroxyacyl-(acyl-carrier-protein) dehydratase (HAD_h6), EC 4.2.1.59
   [FA0706] 14:0;O-acp [(3R)-3-Hydroxytetradecanoyl-(acyl-carrier-protein)] → H2O, water + [FA0706] 14:1(2E)-acp [trans-Tetradec-2-enoyl-(acyl-carrier-protein)]  (chloroplast)
   Genes: lcl_NC_052249.1_prot_XP_038683247.1_1045
   Evidence: PMID 19101548
   KEGG R04568

24. enoyl-(acyl carrier protein) reductase (ENR_NADH_h6), EC 1.3.1.9
   NADH + H+, proton + [FA0706] 14:1(2E)-acp [trans-Tetradec-2-enoyl-(acyl-carrier-protein)] → NAD+ + [FA0706] 14:0-acp [Tetradecanoyl-(acyl-carrier-protein)]  (chloroplast)
   Genes: LOC119992612 or LOC119997361
   KEGG R04966

25. ketoacyl-(ACP) synthase I (KASI_h6), EC 2.3.1.41
   H+, proton + Malonyl-acyl-carrier-protein + [FA0706] 14:0-acp [Tetradecanoyl-(acyl-carrier-protein)] → CO2, carbon dioxide + holo-[acyl-carrier-protein] + [FA0706] 16:1;O-acp [3-Oxohexadecanoyl-(acyl-carrier-protein)]  (chloroplast)
   Genes: LOC119986517 or LOC120003563 or LOC120015274 or lcl_NC_052232.1_prot_XP_038708510.1_1130 or lcl_NC_052245.1_prot_XP_038723549.1_703
   Evidence: PMID 21081696
   KEGG R04968

26. 3-oxoacyl-(acyl-carrier-protein) reductase (KAR_h7), EC 1.1.1.100
   NADPH + H+, proton + [FA0706] 16:1;O-acp [3-Oxohexadecanoyl-(acyl-carrier-protein)] → NADP+ + [FA0706] 16:0;O-acp [(3R)-3-Hydroxypalmitoyl-(acyl-carrier-protein)]  (chloroplast)
   Genes: LOC120007570
   KEGG R04543

27. 3-hydroxyacyl-(acyl-carrier-protein) dehydratase (HAD_h7), EC 4.2.1.59
   [FA0706] 16:0;O-acp [(3R)-3-Hydroxypalmitoyl-(acyl-carrier-protein)] → H2O, water + [FA0706] 16:1(2E)-acp [trans-Hexadec-2-enoyl-(acyl-carrier-protein)]  (chloroplast)
   Genes: lcl_NC_052249.1_prot_XP_038683247.1_1045
   Evidence: PMID 19101548
   KEGG R04544

28. enoyl-(acyl carrier protein) reductase (ENR_NADH_h7), EC 1.3.1.9
   NADH + H+, proton + [FA0706] 16:1(2E)-acp [trans-Hexadec-2-enoyl-(acyl-carrier-protein)] → NAD+ + [FA0706] 16:0-acp [Hexadecanoyl-[acyl-carrier-protein]]  (chloroplast)
   Genes: LOC119992612 or LOC119997361
   KEGG R04969

29. ketoacyl-(ACP) synthase II (KASII_h), EC 2.3.1.179
   H+, proton + Malonyl-acyl-carrier-protein + [FA0706] 16:0-acp [Hexadecanoyl-[acyl-carrier-protein]] → CO2, carbon dioxide + holo-[acyl-carrier-protein] + [FA0706] 18:1;O-acp [3-Oxostearoyl-(acyl-carrier-protein)]  (chloroplast)
   Genes: LOC119986517 or lcl_NC_052235.1_prot_XP_038700749.1_612
   KEGG R07762

30. 3-oxoacyl-(acyl-carrier-protein) reductase (KAR_h8), EC 1.1.1.100
   NADPH + H+, proton + [FA0706] 18:1;O-acp [3-Oxostearoyl-(acyl-carrier-protein)] → NADP+ + [FA0706] 18:0;O-acp [(R)-3-Hydroxyoctadecanoyl-(acyl-carrier-protein)]  (chloroplast)
   Genes: LOC120007570
   KEGG R07763

31. 3-hydroxyacyl-(acyl-carrier-protein) dehydratase (HAD_h8), EC 4.2.1.59
   [FA0706] 18:0;O-acp [(R)-3-Hydroxyoctadecanoyl-(acyl-carrier-protein)] → H2O, water + [FA0706] 18:1(2E)-acp [trans-Octadec-2-enoyl-(acyl-carrier-protein)]  (chloroplast)
   Genes: lcl_NC_052249.1_prot_XP_038683247.1_1045
   Evidence: PMID 19101548
   KEGG R10208

32. enoyl-(acyl carrier protein) reductase (ENR_NADH_h8), EC 1.3.1.9
   NADH + H+, proton + [FA0706] 18:1(2E)-acp [trans-Octadec-2-enoyl-(acyl-carrier-protein)] → NAD+ + [FA0706] 18:0-acp [Stearoyl-(acyl-carrier-protein)]  (chloroplast)
   Genes: LOC119992612 or LOC119997361
   KEGG R07765

33. stearoyl-(acyl-carrier-protein) 9-desaturase (SAD_h), EC 1.14.19.2
   O2, oxygen + 2 H+, proton + 2 Reduced ferredoxin + [FA0706] 18:0-acp [Stearoyl-(acyl-carrier-protein)] → 2 H2O, water + 2 Oxidized ferredoxin + [FA0706] 18:1(9Z)-acp [Oleoyl-(acyl-carrier-protein)]  (chloroplast)
   Genes: LOC120005457 or LOC120007497 or lcl_NC_052237.1_prot_XP_038704440.1_12 or lcl_NC_052237.1_prot_XP_038704442.1_13 or lcl_NC_052237.1_prot_XP_038704443.1_14 or lcl_NC_052240.1_prot_XP_038711021.1_1457 or lcl_NC_052241.1_prot_XP_038713685.1_902
   Evidence: PMID 17072561
   KEGG R03370

34. 3-oxoacyl-(acyl-carrier-protein) reductase (KAR_h2), EC 1.1.1.100
   NADPH + H+, proton + [FA0706] 6:1;O-acp [3-Oxohexanoyl-(acyl-carrier-protein)] → NADP+ + [FA0706] 6:0;O-acp [(R)-3-Hydroxyhexanoyl-(acyl-carrier-protein)]  (chloroplast)
   Genes: LOC120007570
   KEGG R04953

35. 3-hydroxyacyl-(acyl-carrier-protein) dehydratase (HAD_h2), EC 4.2.1.59
   [FA0706] 6:0;O-acp [(R)-3-Hydroxyhexanoyl-(acyl-carrier-protein)] → H2O, water + [FA0706] 6:1(2E)-acp [trans-Hex-2-enoyl-(acyl-carrier-protein)]  (chloroplast)
   Genes: lcl_NC_052249.1_prot_XP_038683247.1_1045
   Evidence: PMID 19101548
   KEGG R04954

36. 3-oxoacyl-(acyl-carrier-protein) reductase (KAR_h3), EC 1.1.1.100
   NADPH + H+, proton + [FA0706] 8:1;O-acp [3-Oxooctanoyl-(acyl-carrier-protein)] → NADP+ + [FA0706] 8:1;O-acp [(3R)-3-Hydroxyoctanoyl-(acyl-carrier-protein)]  (chloroplast)
   Genes: LOC120007570
   KEGG R04536

37. 3-hydroxyacyl-(acyl-carrier-protein) dehydratase (HAD_h3), EC 4.2.1.59
   [FA0706] 8:1;O-acp [(3R)-3-Hydroxyoctanoyl-(acyl-carrier-protein)] → H2O, water + [FA0706] 8:1(2E)-acp [trans-Oct-2-enoyl-(acyl-carrier-protein)]  (chloroplast)
   Genes: lcl_NC_052249.1_prot_XP_038683247.1_1045
   Evidence: PMID 19101548
   KEGG R04537

38. 3-oxoacyl-(acyl-carrier-protein) reductase (KAR_h4), EC 1.1.1.100
   NADPH + H+, proton + [FA0706] 10:1;O-acp [3-Oxodecanoyl-(acyl-carrier-protein)] → NADP+ + [FA0706] 10:0;O-acp [(R)-3-Hydroxydecanoyl-(acyl-carrier-protein)]  (chloroplast)
   Genes: LOC120007570
   KEGG R04534

39. 3-hydroxyacyl-(acyl-carrier-protein) dehydratase (HAD_h4), EC 4.2.1.59
   [FA0706] 10:0;O-acp [(R)-3-Hydroxydecanoyl-(acyl-carrier-protein)] → H2O, water + [FA0706] 10:1(2E)-acp [10:1(2E)-acp [trans-Dec-2-enoyl-(acyl-carrier-protein)]]  (chloroplast)
   Genes: lcl_NC_052249.1_prot_XP_038683247.1_1045
   Evidence: PMID 19101548
   KEGG R04535

40. ketoacyl-(ACP) synthase III (KASIII_h), EC 2.3.1.180
   [FA0705] CoA 2:0 [Acetyl coenzyme A] + H+, proton + Malonyl-acyl-carrier-protein → CoA + CO2, carbon dioxide + [FA0706] 4:0-acp [Acetoacetyl-(acyl-carrier-protein)]  (chloroplast)
   Genes: LOC119986404 or LOC120016775
   Evidence: PMID 20547590
   KEGG R10707

41. acyl-[acyl-carrier-protein]:NAD+ oxidoreductase (R01403), EC 1.3.1.9
   NAD+ + Acyl-[acyl-carrier protein] ⇌ NADH + H+, proton + trans-2,3-Dehydroacyl-[acyl-carrier protein]  (chloroplast)
   Genes: LOC119992612 or LOC119997361

42. long chain fatty acyl-CoA synthetase (LACS_h1), EC 6.2.1.3
   Adenosine 5-triphosphate [chloroplast] + CoA [chloroplast] + [FA0101] FA 16:0 [outerChloroplastEnvelopeMembrane] → Diphosphate, Pyrophosphate [chloroplast] + Adenosine 5-monophosphate [chloroplast] + [FA0705] CoA 16:0 [Palmitoyl-CoA] [outerChloroplastEnvelopeMembrane]
   Genes: LOC120014866
   KEGG R01280

43. long chain fatty acyl-CoA synthetase (LACS_h2), EC 6.2.1.3
   Adenosine 5-triphosphate [chloroplast] + CoA [chloroplast] + [FA0101] FA 18:0 [outerChloroplastEnvelopeMembrane] → Diphosphate, Pyrophosphate [chloroplast] + Adenosine 5-monophosphate [chloroplast] + [FA0705] CoA 18:0 [Stearoyl-CoA] [outerChloroplastEnvelopeMembrane]
   Genes: LOC120014866
   KEGG R00390

44. long chain fatty acyl-CoA synthetase (LACS_h3), EC 6.2.1.3
   Adenosine 5-triphosphate [chloroplast] + CoA [chloroplast] + [FA0101] FA 18:1(9Z) [outerChloroplastEnvelopeMembrane] → Diphosphate, Pyrophosphate [chloroplast] + Adenosine 5-monophosphate [chloroplast] + [FA0705] CoA 18:1(9Z) [Oleoyl-CoA] [outerChloroplastEnvelopeMembrane]
   Genes: LOC120014866
   KEGG R00390

45. long chain fatty acyl-CoA synthetase (LACS_h4), EC 6.2.1.3
   Adenosine 5-triphosphate [chloroplast] + CoA [chloroplast] + [FA0101] FA 16:1(7Z) [chloroplastMembrane] → Diphosphate, Pyrophosphate [chloroplast] + Adenosine 5-monophosphate [chloroplast] + [FA0705] CoA 16:1(7Z) [cis-hexadec-7-enoyl-CoA] [chloroplastMembrane]
   Genes: LOC120014866
   KEGG R01280

46. long chain fatty acyl-CoA synthetase (LACS_h5), EC 6.2.1.3
   Adenosine 5-triphosphate [chloroplast] + CoA [chloroplast] + [FA0101] FA 16:2(7Z,10Z) [chloroplastMembrane] → Diphosphate, Pyrophosphate [chloroplast] + Adenosine 5-monophosphate [chloroplast] + [FA0705] CoA 16:2(7Z,10Z) [(7Z,10Z)-Hexadecadienoyl-CoA] [chloroplastMembrane]
   Genes: LOC120014866
   KEGG R01280

47. long chain fatty acyl-CoA synthetase (LACS_h6), EC 6.2.1.3
   Adenosine 5-triphosphate [chloroplast] + CoA [chloroplast] + [FA0101] FA 16:3(7Z,10Z,13Z) [chloroplastMembrane] → Diphosphate, Pyrophosphate [chloroplast] + Adenosine 5-monophosphate [chloroplast] + [FA0705] CoA 16:3(7Z,10Z,13Z) [(7Z,10Z,13Z)-Hexadecatrienoyl-CoA] [chloroplastMembrane]
   Genes: LOC120014866
   KEGG R01280

48. long chain fatty acyl-CoA synthetase (LACS_h7), EC 6.2.1.3
   Adenosine 5-triphosphate [chloroplast] + CoA [chloroplast] + [FA0101] FA 18:2(9Z,12Z) [chloroplastMembrane] → Diphosphate, Pyrophosphate [chloroplast] + Adenosine 5-monophosphate [chloroplast] + [FA0705] CoA 18:2(9Z,12Z) [Linoleoyl-CoA] [chloroplastMembrane]
   Genes: LOC120014866
   KEGG R00390

49. long chain fatty acyl-CoA synthetase (LACS_h8), EC 6.2.1.3
   Adenosine 5-triphosphate [chloroplast] + CoA [chloroplast] + [FA0101] FA 18:3(9Z,12Z,15Z) [chloroplastMembrane] → Diphosphate, Pyrophosphate [chloroplast] + Adenosine 5-monophosphate [chloroplast] + [FA0705] CoA 18:3(9Z,12Z,15Z) [Linolenoyl-CoA] [chloroplastMembrane]
   Genes: LOC120014866
   KEGG R00390

50. (3R)-3-hydroxyacyl-[acyl-carrier-protein]:NADP+ oxidoreductase (R02767), EC 1.1.1.100
   NADP+ + (3R)-3-Hydroxyacyl-[acyl-carrier protein] → NADPH + H+, proton + 3-Oxoacyl-[acyl-carrier protein]  (chloroplast)
   Genes: LOC120007570
   Note: Imported from aragem model, gpr from Uniprot

Genes: AtCg00500, At2g38040, At5g15530, lcl_NC_052235.1_prot_XP_038698909.1_978, At5g16390, LOC119992612, LOC119997361, lcl_NC_052249.1_prot_XP_038683247.1_1045, LOC120007570, LOC119986517, LOC120003563, LOC120015274, lcl_NC_052232.1_prot_XP_038708510.1_1130, lcl_NC_052245.1_prot_XP_038723549.1_703, lcl_NC_052235.1_prot_XP_038700749.1_612, LOC119986404, LOC120016775, LOC120014866, LOC120005457, LOC120007497, lcl_NC_052237.1_prot_XP_038704440.1_12, lcl_NC_052237.1_prot_XP_038704442.1_13, lcl_NC_052237.1_prot_XP_038704443.1_14, lcl_NC_052240.1_prot_XP_038711021.1_1457, lcl_NC_052241.1_prot_XP_038713685.1_902, LOC119992857, LOC119995911, LOC120005081